A KEGG organism pathway
Organism: Rhizobium sp. K102 (Prokaryotes > Bacteria > Alphaproteobacteria > Rhizobium)
Projected from a reference pathway through KEGG orthologs, so not all of it need apply to this organism.
Only part of this genome's gene assignments is listed here.

Reactions:
L-Tyrosine <=> 3-(4-Hydroxyphenyl)pyruvate. L-Tyrosine + 2-Oxoglutarate <=> 3-(4-Hydroxyphenyl)pyruvate + L-Glutamate (R00734, EC 2.6.1.1). Catalysed by aspartate aminotransferase: MHI61_27915.
Homogentisate => 4-Maleylacetoacetate. Homogentisate + Oxygen <=> 4-Maleylacetoacetate (R02519, EC 1.13.11.5). Catalysed by homogentisate 1,2-dioxygenase: hmgA (MHI61_14705).
4-Maleylacetoacetate <=> 4-Fumarylacetoacetate (R03181, EC 5.2.1.2). Catalysed by maleylacetoacetate isomerase: maiA (MHI61_06315), maiA (MHI61_11475), maiA (MHI61_14695).
2-Hydroxyhepta-2,4-dienedioate => 2,4-Dihydroxyhept-2-enedioate. 2-Hydroxyhepta-2,4-dienedioate + H2O <=> 2,4-Dihydroxyhept-2-enedioate (R06897, EC 4.2.1.-). Catalysed by 2-oxo-hept-3-ene-1,7-dioate hydratase: hpaH (MHI61_13845).
2-Oxohept-3-enedioate => 2,4-Dihydroxyhept-2-enedioate. 2-Oxohept-3-enedioate + H2O <=> 2,4-Dihydroxyhept-2-enedioate (R04132, EC 4.2.1.-). Catalysed by 2-oxo-hept-3-ene-1,7-dioate hydratase: hpaH.

Name of this pathway: Tyrosine metabolism - Rhizobium sp. K102
KEGG pathway rhik00350
Class: Metabolism > Amino acid metabolism
